AGORA2 Klebsiella pneumoniae subsp pneumoniae KPNIH11: Zeatin biosynthesis
Organism: Klebsiella pneumoniae subsp pneumoniae KPNIH11
3 reactions and 4 genes.
Reactions are grouped by the subsystem they have in other AGORA2 strains.

1. 2-Isopentenyl-diphosphate:ATP delta2-isopentenyltransferase (2IPDPIPT)
   ATP + Dimethylallyl diphosphate + H+ ⇌ Isopentenyladenosine-5-triphosphate + Diphosphate  (cytoplasm)
   Genes: KPNIH11_RS14525 or WP_002918371.1

2. O-Acetyl-L-serine acetate-lyase (adding N6-substituted adenine) (ASAL)
   O-Acetyl-L-serine + trans-Zeatin ⇌ Acetate + H+ + Lupinate  (cytoplasm)
   Genes: WP_002895086.1 or WP_002909064.1

3. 2-Isopentenyl-diphosphate:ADP delta2-isopentenyltransferase (IPDPIPT)
   ADP + Dimethylallyl diphosphate + H+ ⇌ Isopnetenyladenosine-5-diphosphate + Diphosphate  (cytoplasm)
   Genes: WP_002918371.1 or KPNIH11_RS14525